One subsystem of AGORA2 Streptococcus pneumoniae PCS8203, a genome-scale metabolic model of Streptococcus pneumoniae PCS8203, version 2.01: 141 reactions and 111 genes.

1. Demand for ATP, Cytosolic
   ATP + H2O => ADP + H+ + phosphate  (cytosol)

2. DNA replication
   => DNA replication  (cytosol)
   Genes: Streptococcus_pneumoniae_PCS8203__.RAST.CDS.1014 and Streptococcus_pneumoniae_PCS8203__.RAST.CDS.2086 and Streptococcus_pneumoniae_PCS8203__.RAST.CDS.2083 and Streptococcus_pneumoniae_PCS8203__.RAST.CDS.1984 and Streptococcus_pneumoniae_PCS8203__.RAST.CDS.805 and Streptococcus_pneumoniae_PCS8203__.RAST.CDS.350 and Streptococcus_pneumoniae_PCS8203__.RAST.CDS.366 and Streptococcus_pneumoniae_PCS8203__.RAST.CDS.585 and unknown gene and Streptococcus_pneumoniae_PCS8203__.RAST.CDS.806 and Streptococcus_pneumoniae_PCS8203__.RAST.CDS.1197 and Streptococcus_pneumoniae_PCS8203__.RAST.CDS.1182 and Streptococcus_pneumoniae_PCS8203__.RAST.CDS.1008 and Streptococcus_pneumoniae_PCS8203__.RAST.CDS.1502 and Streptococcus_pneumoniae_PCS8203__.RAST.CDS.2074 and Streptococcus_pneumoniae_PCS8203__.RAST.CDS.2181 and Streptococcus_pneumoniae_PCS8203__.RAST.CDS.1095 and unknown gene and Streptococcus_pneumoniae_PCS8203__.RAST.CDS.1321 and Streptococcus_pneumoniae_PCS8203__.RAST.CDS.324 and Streptococcus_pneumoniae_PCS8203__.RAST.CDS.1957 and Streptococcus_pneumoniae_PCS8203__.RAST.CDS.1056 and Streptococcus_pneumoniae_PCS8203__.RAST.CDS.2182

3. Protein biosynthesis
   => Protein biosynthesis  (cytosol)
   Genes: Streptococcus_pneumoniae_PCS8203__.RAST.CDS.640 and Streptococcus_pneumoniae_PCS8203__.RAST.CDS.1379 and Streptococcus_pneumoniae_PCS8203__.RAST.CDS.645 and Streptococcus_pneumoniae_PCS8203__.RAST.CDS.654 and Streptococcus_pneumoniae_PCS8203__.RAST.CDS.1908 and Streptococcus_pneumoniae_PCS8203__.RAST.CDS.638 and Streptococcus_pneumoniae_PCS8203__.RAST.CDS.2144 and Streptococcus_pneumoniae_PCS8203__.RAST.CDS.656 and Streptococcus_pneumoniae_PCS8203__.RAST.CDS.1587 and Streptococcus_pneumoniae_PCS8203__.RAST.CDS.60 and Streptococcus_pneumoniae_PCS8203__.RAST.CDS.2311 and Streptococcus_pneumoniae_PCS8203__.RAST.CDS.1021 and Streptococcus_pneumoniae_PCS8203__.RAST.CDS.661 and Streptococcus_pneumoniae_PCS8203__.RAST.CDS.2118 and Streptococcus_pneumoniae_PCS8203__.RAST.CDS.607 and Streptococcus_pneumoniae_PCS8203__.RAST.CDS.46 and Streptococcus_pneumoniae_PCS8203__.RAST.CDS.641 and Streptococcus_pneumoniae_PCS8203__.RAST.CDS.69 and Streptococcus_pneumoniae_PCS8203__.RAST.CDS.655 and Streptococcus_pneumoniae_PCS8203__.RAST.CDS.662 and Streptococcus_pneumoniae_PCS8203__.RAST.CDS.440 and Streptococcus_pneumoniae_PCS8203__.RAST.CDS.107 and Streptococcus_pneumoniae_PCS8203__.RAST.CDS.1381 and Streptococcus_pneumoniae_PCS8203__.RAST.CDS.1585 and Streptococcus_pneumoniae_PCS8203__.RAST.CDS.1711 and Streptococcus_pneumoniae_PCS8203__.RAST.CDS.396 and Streptococcus_pneumoniae_PCS8203__.RAST.CDS.637 and Streptococcus_pneumoniae_PCS8203__.RAST.CDS.649 and Streptococcus_pneumoniae_PCS8203__.RAST.CDS.665 and Streptococcus_pneumoniae_PCS8203__.RAST.CDS.1581 and Streptococcus_pneumoniae_PCS8203__.RAST.CDS.45 and Streptococcus_pneumoniae_PCS8203__.RAST.CDS.651 and Streptococcus_pneumoniae_PCS8203__.RAST.CDS.646 and Streptococcus_pneumoniae_PCS8203__.RAST.CDS.1983 and Streptococcus_pneumoniae_PCS8203__.RAST.CDS.1768 and Streptococcus_pneumoniae_PCS8203__.RAST.CDS.1609 and Streptococcus_pneumoniae_PCS8203__.RAST.CDS.648 and Streptococcus_pneumoniae_PCS8203__.RAST.CDS.653 and unknown gene and Streptococcus_pneumoniae_PCS8203__.RAST.CDS.85 and Streptococcus_pneumoniae_PCS8203__.RAST.CDS.2112 and Streptococcus_pneumoniae_PCS8203__.RAST.CDS.2171 and Streptococcus_pneumoniae_PCS8203__.RAST.CDS.1586 and Streptococcus_pneumoniae_PCS8203__.RAST.CDS.186 and Streptococcus_pneumoniae_PCS8203__.RAST.CDS.469 and (Streptococcus_pneumoniae_PCS8203__.RAST.CDS.685 or Streptococcus_pneumoniae_PCS8203__.RAST.CDS.686) and Streptococcus_pneumoniae_PCS8203__.RAST.CDS.1121 and Streptococcus_pneumoniae_PCS8203__.RAST.CDS.642 and Streptococcus_pneumoniae_PCS8203__.RAST.CDS.116 and Streptococcus_pneumoniae_PCS8203__.RAST.CDS.1725 and Streptococcus_pneumoniae_PCS8203__.RAST.CDS.500 and Streptococcus_pneumoniae_PCS8203__.RAST.CDS.565 and Streptococcus_pneumoniae_PCS8203__.RAST.CDS.1852 and Streptococcus_pneumoniae_PCS8203__.RAST.CDS.402 and Streptococcus_pneumoniae_PCS8203__.RAST.CDS.2170 and Streptococcus_pneumoniae_PCS8203__.RAST.CDS.1019 and Streptococcus_pneumoniae_PCS8203__.RAST.CDS.650 and Streptococcus_pneumoniae_PCS8203__.RAST.CDS.663 and Streptococcus_pneumoniae_PCS8203__.RAST.CDS.1122 and Streptococcus_pneumoniae_PCS8203__.RAST.CDS.1500 and Streptococcus_pneumoniae_PCS8203__.RAST.CDS.1700 and Streptococcus_pneumoniae_PCS8203__.RAST.CDS.441 and Streptococcus_pneumoniae_PCS8203__.RAST.CDS.1501 and Streptococcus_pneumoniae_PCS8203__.RAST.CDS.2145 and Streptococcus_pneumoniae_PCS8203__.RAST.CDS.2191 and Streptococcus_pneumoniae_PCS8203__.RAST.CDS.644 and Streptococcus_pneumoniae_PCS8203__.RAST.CDS.1503 and Streptococcus_pneumoniae_PCS8203__.RAST.CDS.1370 and Streptococcus_pneumoniae_PCS8203__.RAST.CDS.643 and (Streptococcus_pneumoniae_PCS8203__.RAST.CDS.1274 or Streptococcus_pneumoniae_PCS8203__.RAST.CDS.1366) and Streptococcus_pneumoniae_PCS8203__.RAST.CDS.1391 and Streptococcus_pneumoniae_PCS8203__.RAST.CDS.647 and Streptococcus_pneumoniae_PCS8203__.RAST.CDS.551 and Streptococcus_pneumoniae_PCS8203__.RAST.CDS.657 and Streptococcus_pneumoniae_PCS8203__.RAST.CDS.639 and Streptococcus_pneumoniae_PCS8203__.RAST.CDS.652 and (Streptococcus_pneumoniae_PCS8203__.RAST.CDS.1365 or Streptococcus_pneumoniae_PCS8203__.RAST.CDS.1273)

4. RNA transcription
   => RNA transcription  (cytosol)
   Genes: Streptococcus_pneumoniae_PCS8203__.RAST.CDS.727 and Streptococcus_pneumoniae_PCS8203__.RAST.CDS.664 and Streptococcus_pneumoniae_PCS8203__.RAST.CDS.865 and Streptococcus_pneumoniae_PCS8203__.RAST.CDS.2277 and unknown gene and Streptococcus_pneumoniae_PCS8203__.RAST.CDS.1410 and Streptococcus_pneumoniae_PCS8203__.RAST.CDS.1196 and unknown gene and Streptococcus_pneumoniae_PCS8203__.RAST.CDS.555 and Streptococcus_pneumoniae_PCS8203__.RAST.CDS.2276 and Streptococcus_pneumoniae_PCS8203__.RAST.CDS.331 and Streptococcus_pneumoniae_PCS8203__.RAST.CDS.330 and Streptococcus_pneumoniae_PCS8203__.RAST.CDS.351

Boundary reactions, cytosol, leaves the system: 5-deoxyribose; 5-Methylthio-D-ribose; Hydroquinone; KDO(2)-lipid IV(A) with laurate; Ubiquinol-8; teichuronic acid (GlcA + GalNac, 45 repeating unit).

Boundary reactions, cytosol, both ways: 4,5-dihydroxy-2,3-pentanedione; Produced biomass; Peptidoglycan polymer (n-1 subunits).

Boundary reactions, extracellular space, both ways: meso-2,6-Diaminoheptanedioate; 4-Aminobenzoate; Tyr-194 of apo-glycogenin protein (primer for glycogen synthesis); Acetate; Acetaldehyde; N-acetyl-D-glucosamine; N-acetylneuraminate; Adenosylcobalamin; L-alanine; L-alanyl-L-aspartate; L-alanyl-L-glutamine; L-alanyl-L-glutamate; L-alanylglycine; L-alanyl-L-histidine; L-alanyl-L-leucine; L-alanyl-L-threonine; L-arabinose; Arbutin; L-arginine; L-asparagine; L-aspartate; Biotin; calcium(2+); Cadmium; cellobiose; L-cysteinylglycine; Chloride; Carbon dioxide; Co2+; Cu2+; L-cysteine; Ethanol; formaldehyde; Fe2+; Fe3+; Folate; Formate; D-Fructose; D-Galactose; galactitol; D-Glucosamine; D-glucose; D-glucuronate; L-glutamine; L-glutamate; Glycine; Glycyl-L-asparagine; Glycyl-L-aspartate; glycine betaine; Glycerol; Gly-Cys; Glycyl-L-glutamine; Glycyl-L-glutamate; glycogen, structure 2 (glycogenin-1,6-{7[1,4-Glc], 4[1,4-Glc]}); glycogen, structure 4 (glycogenin-1,6-{2[1,4-Glc], [1,4-Glc]}); glycogen, structure 5 (glycogenin-2[1,4-Glc]); Glycylleucine; Glycyl-L-methionine; Glycylphenylalanine; Glycylproline; Glycyl-L-tyrosine; proton; Water; hyaluronan; hyaluronan degradation product 1; hyaluronan biosynthesis, precursor 1; Hg2+; L-histidine; L-isoleucine; Chicory inulin; potassium; Kestose (2 fru, 1 glc inulin-type fructo-oligosaccharide); Kestopentaose (4 fru, 1 glc inulin-type fructo-oligosaccharide); Kestotetraose (3 fru, 1 glc inulin-type fructo-oligosaccharide); L-lactate; Lactose; L-leucine; Maltose; Maltohexaose; maltotriose; D-Mannose; D-Methionine; L-methionine; L-methionyl-L-alanine; L-methionine-R-sulfoxide; L-Methionine Sulfoxide; magnesium; Mn2+; D-Mannitol; Menaquinone 7; Sodium; Nicotinamide; Ammonium; NMN; Nitrate; O2; Ornithine; Lead; L-phenylalanine; Protoheme; hydrogenphosphate; (R)-Pantothenate; L-proline; Putrescine; Pyridoxine; Ubiquinone-8; Raffinose; Riboflavin; Salicin; D-glucitol; sulfate; Spermidine; Stachyose; Succinate; Sucrose; Thiamin; L-threonine; trimethylamine; Trimethylamine N-oxide; Trehalose; L-tryptophan; L-tyrosine; uracil; Urea; L-valine; Xanthine; aldehydo-D-xylose; Zinc.

Genes: Streptococcus_pneumoniae_PCS8203__.RAST.CDS.1014, Streptococcus_pneumoniae_PCS8203__.RAST.CDS.2086, Streptococcus_pneumoniae_PCS8203__.RAST.CDS.2083, Streptococcus_pneumoniae_PCS8203__.RAST.CDS.1984, Streptococcus_pneumoniae_PCS8203__.RAST.CDS.805, Streptococcus_pneumoniae_PCS8203__.RAST.CDS.350, Streptococcus_pneumoniae_PCS8203__.RAST.CDS.366, Streptococcus_pneumoniae_PCS8203__.RAST.CDS.585, Streptococcus_pneumoniae_PCS8203__.RAST.CDS.806, Streptococcus_pneumoniae_PCS8203__.RAST.CDS.1197, Streptococcus_pneumoniae_PCS8203__.RAST.CDS.1182, Streptococcus_pneumoniae_PCS8203__.RAST.CDS.1008, Streptococcus_pneumoniae_PCS8203__.RAST.CDS.1502, Streptococcus_pneumoniae_PCS8203__.RAST.CDS.2074, Streptococcus_pneumoniae_PCS8203__.RAST.CDS.2181, Streptococcus_pneumoniae_PCS8203__.RAST.CDS.1095, Streptococcus_pneumoniae_PCS8203__.RAST.CDS.1321, Streptococcus_pneumoniae_PCS8203__.RAST.CDS.324, Streptococcus_pneumoniae_PCS8203__.RAST.CDS.1957, Streptococcus_pneumoniae_PCS8203__.RAST.CDS.1056, Streptococcus_pneumoniae_PCS8203__.RAST.CDS.2182, Streptococcus_pneumoniae_PCS8203__.RAST.CDS.640, Streptococcus_pneumoniae_PCS8203__.RAST.CDS.1379, Streptococcus_pneumoniae_PCS8203__.RAST.CDS.645, Streptococcus_pneumoniae_PCS8203__.RAST.CDS.654, Streptococcus_pneumoniae_PCS8203__.RAST.CDS.1908, Streptococcus_pneumoniae_PCS8203__.RAST.CDS.638, Streptococcus_pneumoniae_PCS8203__.RAST.CDS.2144, Streptococcus_pneumoniae_PCS8203__.RAST.CDS.656, Streptococcus_pneumoniae_PCS8203__.RAST.CDS.1587, Streptococcus_pneumoniae_PCS8203__.RAST.CDS.60, Streptococcus_pneumoniae_PCS8203__.RAST.CDS.2311, Streptococcus_pneumoniae_PCS8203__.RAST.CDS.1021, Streptococcus_pneumoniae_PCS8203__.RAST.CDS.661, Streptococcus_pneumoniae_PCS8203__.RAST.CDS.2118, Streptococcus_pneumoniae_PCS8203__.RAST.CDS.607, Streptococcus_pneumoniae_PCS8203__.RAST.CDS.46, Streptococcus_pneumoniae_PCS8203__.RAST.CDS.641, Streptococcus_pneumoniae_PCS8203__.RAST.CDS.69, Streptococcus_pneumoniae_PCS8203__.RAST.CDS.655, Streptococcus_pneumoniae_PCS8203__.RAST.CDS.662, Streptococcus_pneumoniae_PCS8203__.RAST.CDS.440, Streptococcus_pneumoniae_PCS8203__.RAST.CDS.107, Streptococcus_pneumoniae_PCS8203__.RAST.CDS.1381, Streptococcus_pneumoniae_PCS8203__.RAST.CDS.1585, Streptococcus_pneumoniae_PCS8203__.RAST.CDS.1711, Streptococcus_pneumoniae_PCS8203__.RAST.CDS.396, Streptococcus_pneumoniae_PCS8203__.RAST.CDS.637, Streptococcus_pneumoniae_PCS8203__.RAST.CDS.649, Streptococcus_pneumoniae_PCS8203__.RAST.CDS.665, Streptococcus_pneumoniae_PCS8203__.RAST.CDS.1581, Streptococcus_pneumoniae_PCS8203__.RAST.CDS.45, Streptococcus_pneumoniae_PCS8203__.RAST.CDS.651, Streptococcus_pneumoniae_PCS8203__.RAST.CDS.646, Streptococcus_pneumoniae_PCS8203__.RAST.CDS.1983, Streptococcus_pneumoniae_PCS8203__.RAST.CDS.1768, Streptococcus_pneumoniae_PCS8203__.RAST.CDS.1609, Streptococcus_pneumoniae_PCS8203__.RAST.CDS.648, Streptococcus_pneumoniae_PCS8203__.RAST.CDS.653, Streptococcus_pneumoniae_PCS8203__.RAST.CDS.85, Streptococcus_pneumoniae_PCS8203__.RAST.CDS.2112, Streptococcus_pneumoniae_PCS8203__.RAST.CDS.2171, Streptococcus_pneumoniae_PCS8203__.RAST.CDS.1586, Streptococcus_pneumoniae_PCS8203__.RAST.CDS.186, Streptococcus_pneumoniae_PCS8203__.RAST.CDS.469, Streptococcus_pneumoniae_PCS8203__.RAST.CDS.685, Streptococcus_pneumoniae_PCS8203__.RAST.CDS.686, Streptococcus_pneumoniae_PCS8203__.RAST.CDS.1121, Streptococcus_pneumoniae_PCS8203__.RAST.CDS.642, Streptococcus_pneumoniae_PCS8203__.RAST.CDS.116, Streptococcus_pneumoniae_PCS8203__.RAST.CDS.1725, Streptococcus_pneumoniae_PCS8203__.RAST.CDS.500, Streptococcus_pneumoniae_PCS8203__.RAST.CDS.565, Streptococcus_pneumoniae_PCS8203__.RAST.CDS.1852, Streptococcus_pneumoniae_PCS8203__.RAST.CDS.402, Streptococcus_pneumoniae_PCS8203__.RAST.CDS.2170, Streptococcus_pneumoniae_PCS8203__.RAST.CDS.1019, Streptococcus_pneumoniae_PCS8203__.RAST.CDS.650, Streptococcus_pneumoniae_PCS8203__.RAST.CDS.663, Streptococcus_pneumoniae_PCS8203__.RAST.CDS.1122, Streptococcus_pneumoniae_PCS8203__.RAST.CDS.1500, Streptococcus_pneumoniae_PCS8203__.RAST.CDS.1700, Streptococcus_pneumoniae_PCS8203__.RAST.CDS.441, Streptococcus_pneumoniae_PCS8203__.RAST.CDS.1501, Streptococcus_pneumoniae_PCS8203__.RAST.CDS.2145, Streptococcus_pneumoniae_PCS8203__.RAST.CDS.2191, Streptococcus_pneumoniae_PCS8203__.RAST.CDS.644, Streptococcus_pneumoniae_PCS8203__.RAST.CDS.1503, Streptococcus_pneumoniae_PCS8203__.RAST.CDS.1370, Streptococcus_pneumoniae_PCS8203__.RAST.CDS.643, Streptococcus_pneumoniae_PCS8203__.RAST.CDS.1274, Streptococcus_pneumoniae_PCS8203__.RAST.CDS.1366, Streptococcus_pneumoniae_PCS8203__.RAST.CDS.1391, Streptococcus_pneumoniae_PCS8203__.RAST.CDS.647, Streptococcus_pneumoniae_PCS8203__.RAST.CDS.551, Streptococcus_pneumoniae_PCS8203__.RAST.CDS.657, Streptococcus_pneumoniae_PCS8203__.RAST.CDS.639, Streptococcus_pneumoniae_PCS8203__.RAST.CDS.652, Streptococcus_pneumoniae_PCS8203__.RAST.CDS.1365, Streptococcus_pneumoniae_PCS8203__.RAST.CDS.1273, Streptococcus_pneumoniae_PCS8203__.RAST.CDS.727, Streptococcus_pneumoniae_PCS8203__.RAST.CDS.664, Streptococcus_pneumoniae_PCS8203__.RAST.CDS.865, Streptococcus_pneumoniae_PCS8203__.RAST.CDS.2277, Streptococcus_pneumoniae_PCS8203__.RAST.CDS.1410, Streptococcus_pneumoniae_PCS8203__.RAST.CDS.1196, Streptococcus_pneumoniae_PCS8203__.RAST.CDS.555, Streptococcus_pneumoniae_PCS8203__.RAST.CDS.2276, Streptococcus_pneumoniae_PCS8203__.RAST.CDS.331, Streptococcus_pneumoniae_PCS8203__.RAST.CDS.330, Streptococcus_pneumoniae_PCS8203__.RAST.CDS.351

Subsystem: Exchange/demand reaction